AGORA2 Escherichia coli DEC7E: Steroid metabolism
Organism: Escherichia coli DEC7E
3 reactions and 5 genes.

1. Acetyl-CoA:cortisol O-acetyltransferase (ACCOACORAT)
   Acetyl-CoA + cortisol <-> CoA + Hydrocortisone acetate  (cytosol)
   Genes: WP_001277567.1

2. 3alpha,7alpha,24-trihydroxy-5beta-cholestanoyl-CoA oxidoreductase (NAD) (CE5166OR)
   25(S)-trihydroxycoprostanoyl-CoA + NAD+ <-> 3a,7a-Dihydroxy-5b-24-oxocholestanoyl-CoA + H+ + NADH  (cytosol)
   Genes: ECDEC7E_RS11120 or ECDEC7E_RS04255

3. 11-Deoxycorticosterone ketol-isomerase (DOCTNKI)
   11-deoxycorticosterone <-> 20-Hydroxy-3-oxopregn-4-en-21-al  (cytosol)
   Genes: ECDEC7E_RS08895 or WP_000724153.1